Nucleotide salvage pathway in Acinetobacter pittii TG6411
Subsystem of AGORA2 Acinetobacter pittii TG6411, a genome-scale metabolic model of Acinetobacter pittii TG6411, version 2.01. It holds 3 reactions and 3 genes.

reaction | equation | compartment | EC | gene rule | PMID
Guanine Phosphoribosyltransferase | Guanine + 5-Phospho-alpha-D-ribose 1-diphosphate -> GMP + Diphosphate | cytosol | 2.4.2.22, 2.4.2.7, 2.4.2.8 | B801_RS0110970 | -
Hypoxanthine Phosphoribosyltransferase (Hypoxanthine) | Hypoxanthine + 5-Phospho-alpha-D-ribose 1-diphosphate -> IMP + Diphosphate | cytosol | 2.4.2.8 | B801_RS0110970 | -
uracil phosphoribosyltransferase | 5-Phospho-alpha-D-ribose 1-diphosphate + uracil -> Diphosphate + UMP | cytosol | 2.4.2.9 | unknown gene and (WP_002120045.1 or B801_RS0111980) | -